# Other glycan degradation - Microbacterium sp. BH-3-3-3
KEGG pathway mih00511
Organism: Microbacterium sp. BH-3-3-3 (Prokaryotes > Bacteria > Actinomycetota > Microbacterium)
Genes are placed on KEGG's reference pathway by orthology. The organism may not use every step.
Class: Metabolism > Glycan biosynthesis and metabolism

Genes:
  BJP65_08275: beta-galactosidase [K01190; EC 3.2.1.23]
  BJP65_08235: alpha-mannosidase [K01191; EC 3.2.1.24]
  BJP65_13495: alpha-mannosidase [K01191; EC 3.2.1.24]
  BJP65_08450: alpha-L-fucosidase [K01206; EC 3.2.1.51]
